Xylene degradation in Bordetella bronchiseptica (strain ATCC BAA-588 / NCTC 13252 / RB50)
Subsystem of Path2Models BMID000000141577, a genome-scale metabolic model of Bordetella bronchiseptica (strain ATCC BAA-588 / NCTC 13252 / RB50). It holds 7 reactions and 10 genes.
The model assigns no subsystems; reactions are grouped by the KEGG pathway of their KEGG reaction, so a group may be only a fragment of its pathway. Arrows are two-way because the pipeline did not curate directions.

reaction | equation | compartment | EC | gene rule | PMID
R05290 | H(+) + NADH(2-) + p-toluate + dioxygen <=> cis-1,2-dihydroxy-4-methylcyclohexa-3,5-diene-1-carboxylate + NAD(+) | intracellular | 1.14.12.-, 1.14.12.10 | BB4126 | -
R05291 | H(+) + p-toluate + dioxygen + NADPH <=> cis-1,2-dihydroxy-4-methylcyclohexa-3,5-diene-1-carboxylate + NADP(+) | intracellular | 1.14.12.- | BB4126 | -
R05428 | H(+) + NADH(2-) + dioxygen + o-toluate <=> 1,6-dihydroxy-2-methylcyclohexa-2,4-diene-1-carboxylate + NAD(+) | intracellular | 1.14.12.- | BB4126 | -
R05665 | H(+) + NADH(2-) + dioxygen + m-toluate <=> NAD(+) + 1,2-Dihydroxy-3-methylcyclohexa-3,5-dienecarboxylate | intracellular | 1.14.12.-, 1.14.12.10 | BB4126 | -
R05247 | H(+) + NADH(2-) + dioxygen + p-cumate <=> cis-5,6-dihydroxy-4-isopropylcyclohexa-1,3-dienecarboxylate + NAD(+) | intracellular | 1.13.11.-, 1.14.12.- | BB0278 or BB0279 or BB0727 or BB1107 or BB1581 or BB1586 or BB3155 | -
acetaldehyde:NAD+ oxidoreductase (CoA-acetylating) | H(+) + NADH(2-) + acetyl-CoA(4-) <=> CoA + acetaldehyde + NAD(+) | intracellular | 1.2.1.10 | - | -
2-Hydroxy-5-methyl-cis,cis-muconate 2-Oxo-5-methyl-cis-muconate isomerase | 2-Hydroxy-5-methyl-cis,cis-muconate <=> 5-methyl-2-oxo-3-hexene-1,6-dioate | intracellular | 5.3.2.- | BB0255 or BB3365 | -

Genes: BB4126, BB0278, BB0279, BB0727, BB1107, BB1581, BB1586, BB3155, BB0255, BB3365